Inositol phosphate metabolism in Staphylococcus aureus A6224
Subsystem of AGORA2 Staphylococcus aureus A6224, a genome-scale metabolic model of Staphylococcus aureus A6224, version 2.01. It holds 3 reactions and 1 gene.

- H2O + 1D-myo-inositol 1-phosphate(2-) => myo-inositol + phosphate in the cytosol. Myo-Inositol 1-Phosphatase (EC 3.1.3.25), encoded by SAHG_RS15480.
- H2O + 1D-myo-inositol 3-phosphate(2-) => myo-inositol + phosphate in the cytosol. Myo-Inositol 3-Phosphatase (EC 3.1.3.25), encoded by SAHG_RS15480.
- H2O + 1D-myo-inositol 4-phosphate(2-) => myo-inositol + phosphate in the cytosol. Myo-Inositol 4-Phosphatase (EC 3.1.3.25), encoded by SAHG_RS15480.